One subsystem of bin17.mdl (vicru93/Community-scale-metabolic-modelling-in-AD), a genome-scale metabolic model of an organism or community that the file does not name: 4 reactions.
The model file names no subsystems; reactions are grouped by the subsystem or pathway that their identifiers have in BiGG, VMH, KEGG or MetaCyc, so a group may be only a fragment of its pathway.

1. pyruvate:pyruvate acetaldehydetransferase (decarboxylating), EC 2.2.1.6
   2 Pyruvate + H+ -> ALCTT + CO2  (cytosol)

2. 2,3-Dihydroxy-3-methylbutanoate:NADP+ oxidoreductase (isomerizing), EC 1.1.1.86
   NADPH + H+ + ALCTT -> NADP + 2,3-Dihydroxy-isovalerate  (cytosol)

3. 2,3-Dihydroxy-3-methylbutanoate hydro-lyase, EC 4.2.1.9
   2,3-Dihydroxy-isovalerate -> 3-Methyl-2-oxobutanoate + H2O  (cytosol)

4. CoA:apo-[acyl-carrier-protein] pantetheinephosphotransferase, EC 2.7.8.-, 2.7.8.7
   CoA + apo-ACP -> Adenosine 3-5-bisphosphate + ACP  (cytosol)

Subsystem: Pantothenate and CoA biosynthesis